mbry_add_from_modelseed_1 (xinlia/BuildGEM): Glycerolipid metabolism
Organism: Methylocystis bryophila
6 reactions.
The model file names no subsystems; reactions are grouped by the subsystem or pathway that their identifiers have in BiGG, VMH, KEGG or MetaCyc, so a group may be only a fragment of its pathway.

1. Triacylglycerol acylhydrolase (rxn15315_c0), EC 3.1.1.3
   Triglyceride + H2O → 1,2-Diacyl-sn-glycerol + H+ + Fatty acid  (cytosol)

2. 1,2-diacyl-sn-glycerol acylhydrolase (rxn39352_c0)
   H2O + 1,2-Diacyl-sn-glycerol → Glyceride + H+ + Fatty acid  (cytosol)

3. acyl-CoA:1-acyl-sn-glycerol-3-phosphate 2-O-acyltransferase (rxn06140_c0), EC 2.3.1.51
   1,2-diacyl-sn-glycerol 3-phosphate + CoA + 2 H+ → 1-Acyl-sn-glycerol 3-phosphate + Acyl-CoA  (cytosol)

4. ATP:glycerol 3-phosphotransferase (rxn00615_c0), EC 2.7.1.30
   Glycerol + ATP → Glycerol-3-phosphate + ADP + H+  (cytosol)

5. Glycerol:NADP+ oxidoreductase (rxn00765_c0), EC 1.1.1.2, 1.1.1.21, 1.1.1.372
   NADP + Glycerol ⇌ NADPH + H+ + D-Glyceraldehyde  (cytosol)

6. D-Glyceraldehyde:NAD+ oxidoreductase (rxn01286_c0), EC 1.2.1.3
   H2O + NAD + D-Glyceraldehyde ⇌ NADH + 2 H+ + Glycerate  (cytosol)